One subsystem of AGORA2 Escherichia coli str K 12 substr MG1655star, a genome-scale metabolic model of Escherichia coli str K 12 substr MG1655star, version 2.01: 12 reactions and 7 genes.

1. Cytosine Deaminase, EC 3.5.4.1
   cytosine + H2O + H+ -> Ammonium + uracil  (cytosol)
   Genes: TAGB_RS01680

2. Pyrimidine-Nucleoside Phosphorylase (Uracil), EC 2.4.2.2, 2.4.2.3
   phosphate + Uridine <-> alpha-D-Ribose 1-phosphate + uracil  (cytosol)
   Genes: TAGB_RS19320

3. DUTP Diphosphatase, EC 3.6.1.-, 3.6.1.23, 3.6.1.9
   dUTP + H2O -> dUMP + H+ + Diphosphate  (cytosol)
   Genes: TAGB_RS18355

4. 5-Nucleotidase (dUMP), EC 3.1.3.5, 3.1.3.89
   dUMP + H2O -> Deoxyuridine + phosphate  (cytosol)
   Genes: TAGB_RS02390 or TAGB_RS13830

5. 5-Methylcytosine aminohydrolase, EC 3.5.4.1
   5-Methylcytosine + H2O + H+ -> Ammonium + Thymine  (cytosol)
   Genes: TAGB_RS01680

6. Thymidine Phosphorylase, EC 2.4.2.2, 2.4.2.4
   phosphate + Thymidine <-> 2-Deoxy-D-ribose 1-phosphate + Thymine  (cytosol)
   Genes: TAGB_RS22175

7. 5-Nucleotidase (UMP), EC 3.1.3.5
   H2O + UMP -> phosphate + Uridine  (cytosol)
   Genes: TAGB_RS02390

8. 5-Nucleotidase (dCMP), EC 3.1.3.5, 3.1.3.89
   dCMP + H2O -> Deoxycytidine + phosphate  (cytosol)
   Genes: TAGB_RS02390

9. Deoxycytidine Deaminase, EC 3.5.4.5
   Deoxycytidine + H2O + H+ -> Deoxyuridine + Ammonium  (cytosol)
   Genes: TAGB_RS10790

10. 5-Nucleotidase (CMP), EC 3.1.3.5, 3.1.3.91
   CMP + H2O -> Cytidine + phosphate  (cytosol)
   Genes: TAGB_RS02390

11. Cytidine Deaminase, EC 3.5.4.5
   Cytidine + H2O + H+ -> Ammonium + Uridine  (cytosol)
   Genes: TAGB_RS10790

12. 5-Nucleotidase (dTMP), EC 3.1.3.35, 3.1.3.5, 3.1.3.89
   dTMP + H2O -> phosphate + Thymidine  (cytosol)
   Genes: TAGB_RS02390

Subsystem: Pyrimidine catabolism